D-Glutamine and D-glutamate metabolism in Limosilactobacillus reuteri I5007
Subsystem of Lactobacillus reuteri I5007 (Tjmoutinho/Lactobacillus), a genome-scale metabolic model of Limosilactobacillus reuteri I5007. It holds 3 reactions and 3 genes.
The model file names no subsystems; reactions are grouped by the subsystem or pathway that their identifiers have in BiGG, VMH, KEGG or MetaCyc, so a group may be only a fragment of its pathway.

reaction | equation | compartment | EC | gene rule | PMID
rxn00193_c: glutamate racemase | L-Glutamate <=> D-Glutamate | cytosol | 5.1.1.3 | 1340495_._3_._peg_._1377 or 1340495_._3_._peg_._1298 | -
rxn02008_c: UDP-N-acetylmuramoyl-L-alanine:D-glutamate ligase(ADP-forming) | ATP + D-Glutamate + UDP-N-acetylmuramoyl-L-alanine => ADP + Phosphate + H+ + UDP-N-acetylmuramoyl-L-alanyl-D-glutamate | cytosol | 6.3.2.9 | 1340495_._3_._peg_._1323 | -
rxn02286_c: UDP-N-acetylmuramate:L-alanine ligase (ADP-forming) | ATP + L-Alanine + UDP-MurNAc => ADP + Phosphate + H+ + UDP-N-acetylmuramoyl-L-alanine | cytosol | 6.3.2.8 | - | -